Cardiolipin Biosynthesis CL(a-13:0/i-12:0/i-14:0/a-17:0)[rac] (SMP0553284)

Organism: Bos taurus
Category: Metabolite Pathway / Metabolic
Propagated by homology from SMP0375628

Description:
Cardiolipin (CL) is an important component of the inner mitochondrial membrane where it constitutes about 20% of the total lipid composition. It is essential for the optimal function of numerous enzymes that are involved in mitochondrial energy metabolism (Wikipedia). Cardiolipin biosynthesis occurs mainly in the mitochondria, but there also exists an alternative synthesis route for CDP-diacylglycerol that takes place in the endoplasmic reticulum. This second route may supplement this pathway. All membrane-localized enzymes are coloured dark green in the image. First, dihydroxyacetone phosphate (or glycerone phosphate) from glycolysis is used by the cytosolic enzyme glycerol-3-phosphate dehydrogenase [NAD(+)] to synthesize sn-glycerol 3-phosphate. Second, the mitochondrial outer membrane enzyme glycerol-3-phosphate acyltransferase esterifies an acyl-group to the sn-1 position of sn-glycerol 3-phosphate to form 1-acyl-sn-glycerol 3-phosphate (lysophosphatidic acid or LPA). Third, the enzyme 1-acyl-sn-glycerol-3-phosphate acyltransferase converts LPA into phosphatidic acid (PA or 1,2-diacyl-sn-glycerol 3-phosphate) by esterifying an acyl-group to the sn-2 position of the glycerol backbone. PA is then transferred to the inner mitochondrial membrane to continue cardiolipin synthesis. Fourth, magnesium-dependent phosphatidate cytidylyltransferase catalyzes the conversion of PA into CDP-diacylglycerol. Fifth, CDP-diacylglycerol--glycerol-3-phosphate 3-phosphatidyltransferase synthesizes phosphatidylglycerophosphate (PGP). Sixth, phosphatidylglycerophosphatase and protein-tyrosine phosphatase dephosphorylates PGP to form phosphatidylglycerol (PG). Last, cardiolipin synthase catalyzes the synthesis of cardiolipin by transferring a phosphatidyl group from a second CDP-diacylglycerol to PG. It requires a divalent metal cation cofactor.

Reactions among these elements:
1. Dihydroxyacetone phosphate + NADH => Glycerol 3-phosphate + NAD; catalyst: Glycerol-3-phosphate dehydrogenase [NAD(+)], cytoplasmic (GPD1)
2. Anteisotridecanoyl-CoA + Glycerol 3-phosphate => Coenzyme A + LysoPA(a-13:0/0:0); catalyst: Glycerol-3-phosphate acyltransferase
3. LysoPA(a-13:0/0:0) + Isododecanoyl-CoA => PA(a-13:0/i-12:0) + Coenzyme A; catalyst: 1-Acyl-sn-glycerol-3-phosphate acyltransferase epsilon
4. Cytidine triphosphate + PA(a-13:0/i-12:0) => Pyrophosphate + CDP-DG(a-13:0/i-12:0); catalyst: Phosphatidate cytidylyltransferase 2
5. CDP-DG(a-13:0/i-12:0) + Glycerol 3-phosphate => PGP(a-13:0/i-12:0) + Cytidine monophosphate; catalyst: CDP-diacylglycerol--glycerol-3-phosphate 3-phosphatidyltransferase, mitochondrial

Proteins:
Glycerol-3-phosphate dehydrogenase [NAD(+)], cytoplasmic (GPD1, Q5EA88); Glycerol-3-phosphate dehydrogenase [NAD(+)], cytoplasmic (GPD1, Q2HJE6); Phosphatidate cytidylyltransferase 2 (CDS2, A0JNC1); CDP-diacylglycerol--glycerol-3-phosphate 3-phosphatidyltransferase, mitochondrial (PGS1, Q2KJ28); Glycerol-3-phosphate acyltransferase; 1-Acyl-sn-glycerol-3-phosphate acyltransferase epsilon; Phosphatidylglycerophosphatase and protein-tyrosine phosphatase 1; Cardiolipin synthase

Genes in the diagram:
GPAM, AGPAT4, PTPMT1, CRLS1

Metabolites:
Anteisotridecanoyl-CoA; CDP-DG(a-13:0/i-12:0); CDP-DG(i-14:0/a-17:0); Coenzyme A; Cytidine monophosphate; Cytidine triphosphate; Dihydroxyacetone phosphate; Glycerol 3-phosphate; Hydrogen Ion; Isododecanoyl-CoA; LysoPA(a-13:0/0:0); NAD; NADH; PA(a-13:0/i-12:0); PG(16:0/16:0); PGP(a-13:0/i-12:0); Phosphate; Pyrophosphate; Water

References:
PMID 16305752, PMID 16276094, PMID 19393038